Starch and sucrose metabolism in Pseudomonas putida KT2440
Subsystem of simplified_wt_putida (SBGlab/PET2PHA), a genome-scale metabolic model of Pseudomonas putida KT2440. It holds 6 reactions and 4 genes.
The model file names no subsystems; reactions are grouped by the subsystem or pathway that their identifiers have in BiGG, VMH, KEGG or MetaCyc, so a group may be only a fragment of its pathway.

1. maltosyltransferase 4 units specific
   2 Maltose 1 phosphate -> 2 Phosphate + glycogen 4 units linear glucan  (cytosol)
   Genes: PP_4060

2. 1 4 alpha glucan branching enzyme glyg4n bglyg4n
   glycogen 4 units linear glucan -> branching glycogen 4 units  (cytosol)
   Genes: PP_4058

3. glycogen phosphorylase 4 units
   4 Phosphate + branching glycogen 4 units -> 4 D Glucose 1 phosphate  (cytosol)
   Genes: PP_5041

4. glycogen debranching enzyme bglyg4n glyg4n
   branching glycogen 4 units -> glycogen 4 units linear glucan  (cytosol)
   Genes: PP_4055

5. glycogen phosphorylase 4 units
   4 Phosphate + glycogen 4 units linear glucan -> 4 D Glucose 1 phosphate  (cytosol)
   Genes: PP_5041

6. isoamylase
   H2O + branching glycogen 4 units -> Maltotetraose  (cytosol)
   Genes: PP_4055